One subsystem of Path2Models BMID000000142650, a genome-scale metabolic model of Chlamydophila pneumoniae (strain LPCoLN): 14 reactions and 10 genes.
The model assigns no subsystems; reactions are grouped by the KEGG pathway of their KEGG reaction, so a group may be only a fragment of its pathway. Arrows are two-way because the pipeline did not curate directions.

1. D-fructose-1,6-bisphosphate D-glyceraldehyde-3-phosphate-lyase (glycerone-phosphate-forming), EC 4.1.2.13
   D-fructofuranose 1,6-bisphosphate(4-) <=> D-glyceraldehyde 3-phosphate + glycerone phosphate  (intracellular)
   Genes: CPK_ORF00790

2. Sedoheptulose-7-phosphate:D-glyceraldehyde-3-phosphate glycolaldehyde transferase, EC 2.2.1.1
   sedoheptulose 7-phosphate(2-) + D-glyceraldehyde 3-phosphate <=> D-xylulose 5-phosphate(2-) + D-ribose 5-phosphate  (intracellular)
   Genes: CPK_ORF00306

3. D-ribose-5-phosphate aldose-ketose-isomerase, EC 5.3.1.20, 5.3.1.6
   D-ribulose 5-phosphate(2-) <=> D-ribose 5-phosphate  (intracellular)
   Genes: CPK_ORF00653

4. D-Ribulose-5-phosphate 3-epimerase, EC 5.1.3.1
   D-xylulose 5-phosphate(2-) <=> D-ribulose 5-phosphate(2-)  (intracellular)
   Genes: CPK_ORF00691

5. 6-phospho-D-gluconate:NADP+ 2-oxidoreductase (decarboxylating), EC 1.1.1.-, 1.1.1.44
   CO(2) + D-ribulose 5-phosphate(2-) + NADPH <=> 6-phosphonatooxy-D-gluconate + NADP(+)  (intracellular)
   Genes: CPK_ORF00868

6. 6-Phospho-D-glucono-1,5-lactone lactonohydrolase, EC 3.1.1.31
   H2O + 6-O-phosphono-D-glucono-1,5-lactone <=> H(+) + 6-phosphonatooxy-D-gluconate  (intracellular)
   Genes: CPK_ORF00748

7. D-glucose-6-phosphate:NADP+ 1-oxidoreductase, EC 1.1.1.49
   H(+) + 6-O-phosphono-D-glucono-1,5-lactone + NADPH <=> NADP(+) + beta-D-glucose 6-phosphate(2-)  (intracellular)
   Genes: CPK_ORF00747

8. alpha-D-Glucose 6-phosphate ketol-isomerase, EC 5.1.3.15, 5.3.1.9
   alpha-D-glucose 6-phosphate(2-) <=> beta-D-glucose 6-phosphate(2-)  (intracellular)
   Genes: CPK_ORF00452

9. D-Fructose 6-phosphate:D-glyceraldehyde-3-phosphate glycolaldehyde transferase, EC 2.2.1.1
   D-xylulose 5-phosphate(2-) + D-erythrose 4-phosphate(2-) <=> D-glyceraldehyde 3-phosphate + beta-D-fructofuranose 6-phosphate(2-)  (intracellular)
   Genes: CPK_ORF00306

10. sedoheptulose-7-phosphate:D-glyceraldehyde-3-phosphate glyceronetransferase, EC 2.2.1.2
   D-erythrose 4-phosphate(2-) + beta-D-fructofuranose 6-phosphate(2-) <=> sedoheptulose 7-phosphate(2-) + D-glyceraldehyde 3-phosphate  (intracellular)
   Genes: CPK_ORF00592

11. ATP:D-fructose-6-phosphate 1-phosphotransferase, EC 2.7.1.11
   H(+) + D-fructofuranose 1,6-bisphosphate(4-) + ADP <=> ATP + beta-D-fructofuranose 6-phosphate(2-)  (intracellular)
   Genes: CPK_ORF00713

12. alpha-D-Glucose 6-phosphate ketol-isomerase, EC 5.3.1.9
   beta-D-fructofuranose 6-phosphate(2-) <=> alpha-D-glucose 6-phosphate(2-)  (intracellular)
   Genes: CPK_ORF00452

13. D-Fructose-1,6-bisphosphate 1-phosphohydrolase, EC 3.1.3.11
   H2O + D-fructofuranose 1,6-bisphosphate(4-) <=> beta-D-fructofuranose 6-phosphate(2-) + phosphate  (intracellular)
   Genes: CPK_ORF00713

14. ADP:D-fructose-6-phosphate 1-phosphotransferase, EC 2.7.1.146
   H(+) + AMP + D-fructofuranose 1,6-bisphosphate(4-) <=> ADP + beta-D-fructofuranose 6-phosphate(2-)  (intracellular)
   Genes: CPK_ORF00713

Genes: CPK_ORF00790, CPK_ORF00713, CPK_ORF00452, CPK_ORF00306, CPK_ORF00653, CPK_ORF00691, CPK_ORF00868, CPK_ORF00748, CPK_ORF00747, CPK_ORF00592

Subsystem: Pentose phosphate pathway